One subsystem of SRR9206183.asm1 (Gibbons-Lab/2021_microbiome_course_data), a genome-scale metabolic model of an organism or community that the file does not name: 3 reactions and 4 genes.
The model file names no subsystems; reactions are grouped by the subsystem or pathway that their identifiers have in BiGG, VMH, KEGG or MetaCyc, so a group may be only a fragment of its pathway.

1. FNRR3
   Oxidized ferredoxin + Hydrogen → Reduced ferredoxin + 2 H+  (cytosol)
   Genes: k141_111_141 or k141_34_28

2. NADH dehydrogenase (ubiquinone-8 & 3.5 protons), EC 1.6.5.3
   4.5 H+ [cytosol] + Nicotinamide adenine dinucleotide - reduced [cytosol] + Ubiquinone-8 [cytosol] → 3.5 H+ [extracellular space] + Nicotinamide adenine dinucleotide [cytosol] + Ubiquinol-8 [cytosol]
   Genes: k141_111_140 and k141_111_141 and k141_111_142

3. Succinyl-coA reductase (NADPH), EC 1.2.1.76
   H+ + Nicotinamide adenine dinucleotide phosphate - reduced + Succinyl-CoA ⇌ Coenzyme A + Nicotinamide adenine dinucleotide phosphate + Succinic semialdehyde  (cytosol)

Genes: k141_111_141, k141_34_28, k141_111_140, k141_111_142

Subsystem: Oxidoreduction of electron transfer metabolites